Automatically generated from KEGG database (eljungqvist/eciGEL): Steroid degradation
Organism: an organism or community that the file does not name
4 reactions and 3 genes.

1. 3-hydroxy-9,10-secoandrosta-1,3,5(10)-triene-9,17-dione,FMNH2:oxygen oxidoreductase, EC 1.14.14.12
   Oxygen + Reduced FMN + 3-Hydroxy-9,10-secoandrosta-1,3,5(10)-triene-9,17-dione => H2O + FMN + H+ + 3,4-Dihydroxy-9,10-secoandrosta-1,3,5(10)-triene-9,17-dione  (cytosol)
   Genes: IB49_07205
   Note: Included by getKEGGModelForOrganism (using HMMs)

2. epiandrosterone:NAD+ oxidoreductase, EC 1.1.1.51
   NAD+ + Epiandrosterone <=> NADH + H+ + 5alpha-Androstane-3,17-dione  (cytosol)
   Genes: IB49_00335
   Note: Included by getKEGGModelForOrganism (using HMMs)

3. dehydroepiandrosterone:NAD+ oxidoreductase, EC 1.1.1.51
   NAD+ + Dehydroepiandrosterone <=> NADH + H+ + 5-Androstene-3,17-dione  (cytosol)
   Genes: IB49_00335
   Note: Included by getKEGGModelForOrganism (using HMMs)

4. 3-[(3aS,4S,7aS)-7a-methyl-1,5-dioxo-octahydro-1H-inden-4-yl]propanoate:CoA ligase (AMP-forming), EC 6.2.1.41
   ATP + CoA + 3-[(3aS,4S,7aS)-7a-Methyl-1,5-dioxo-octahydro-1H-inden-4-yl]propanoate <=> Diphosphate + AMP + 3-[(3aS,4S,7aS)-7a-Methyl-1,5-dioxo-octahydro-1H-inden-4-yl]propanoyl-CoA  (cytosol)
   Genes: IB49_18355
   Note: Included by getKEGGModelForOrganism (using HMMs)